Synthesis and degradation of ketone bodies in an organism or community that the file does not name
Subsystem of 1496.2357.PATRIC.KEGGprot.bhi (csbl/cdifficile_diet_interactions), a genome-scale metabolic model of an organism or community that the file does not name. It holds 3 reactions and 2 genes.
The model file names no subsystems; reactions are grouped by the subsystem or pathway that their identifiers have in BiGG, VMH, KEGG or MetaCyc, so a group may be only a fragment of its pathway.
Gene identifiers with a prefix, such as cdf:CD630_26790, appear to be sequence matches in KEGG and can belong to other species.

1. 3-Hydroxybutanoate:Nad+ Oxidoreductase, Glyoxysome (rxn34633_c), EC 1.1.1.30
   (R)-3-Hydroxybutanoate + NAD <=> Acetoacetate + NADH + H+  (cytosol)
   Genes: cdf:CD630_26790

2. Hydroxymethylglutaryl Coenzyme A Lyase (rxn27937_c), EC 4.1.3.4
   HMG-CoA => Acetyl-CoA + Acetoacetate  (cytosol)
   Genes: cdf:CD630_07970

3. Acetyl-Coa:Acetoacetyl-Coa C-Acetyltransferase (Thioester-Hydrolysing, Carboxymethyl-Forming) (rxn01454_c), EC 2.3.3.10, 4.1.3.5
   H2O + Acetyl-CoA + Acetoacetyl-CoA => CoA + H+ + HMG-CoA  (cytosol)